# Carbon metabolism - Amycolatopsis keratiniphila
KEGG pathway aoi01200
Organism: Amycolatopsis keratiniphila (Prokaryotes > Bacteria > Actinomycetota > Amycolatopsis)
Derived from the reference map by orthology, which does not show that the pathway is active here.
Class: Pathway map

Carbon metabolism is the most basic aspect of life. This map presents an overall view of central carbon metabolism, where the number of carbons is shown for each compound denoted by a circle, excluding a cofactor (CoA, CoM, THF, or THMPT) that is replaced by an asterisk. The map contains carbon utilization pathways of glycolysis (map00010), pentose phosphate pathway (map00030), and citrate cycle (map00020), and six known carbon fixation pathways (map00710 and map00720) as well as some pathways of methane metabolism (map00680). The six carbon fixation pathways are: (1) reductive pentose phosphate cycle (Calvin cycle) in plants and cyanobacteria that perform oxygenic photosynthesis, (2) reductive citrate cycle in photosynthetic green sulfur bacteria and some chemolithoautotrophs, (3) 3-hydroxypropionate bi-cycle in photosynthetic green nonsulfur bacteria, two variants of 4-hydroxybutyrate pathways in Crenarchaeota called (4) hydroxypropionate-hydroxybutyrate cycle and (5) dicarboxylate-hydroxybutyrate cycle, and (6) reductive acetyl-CoA pathway in methanogenic bacteria.

Pentose phosphate pathway (Pentose phosphate cycle) (module M00004, complete in this genome)
(1) beta-D-Glucose 6-phosphate => D-Glucono-1,5-lactone 6-phosphate. beta-D-Glucose 6-phosphate + NADP+ <=> D-Glucono-1,5-lactone 6-phosphate + NADPH + H+ (R02736, EC 1.1.1.363, 1.1.1.49). Catalysed by glucose-6-phosphate 1-dehydrogenase: zwf (AORI_2793). Alternatively: beta-D-Glucose 6-phosphate + NAD+ <=> D-Glucono-1,5-lactone 6-phosphate + NADH + H+ (R10907, EC 1.1.1.363). Catalysed by glucose-6-phosphate 1-dehydrogenase: zwf.
(2) D-Glucono-1,5-lactone 6-phosphate => 6-Phospho-D-gluconate. D-Glucono-1,5-lactone 6-phosphate + H2O <=> 6-Phospho-D-gluconate (R02035, EC 3.1.1.31). Catalysed by 6-phosphogluconolactonase: devB (AORI_2791); 6-phosphogluconolactonase: pgl (AORI_3662), AORI_5081.
(3) 6-Phospho-D-gluconate => D-Ribulose 5-phosphate. 6-Phospho-D-gluconate + NADP+ <=> D-Ribulose 5-phosphate + CO2 + NADPH + H+ (R01528, EC 1.1.1.44). Catalysed by 6-phosphogluconate dehydrogenase: gnd (AORI_0003), gnd (AORI_0412). Alternatively: 6-Phospho-D-gluconate + NAD+ <=> D-Ribulose 5-phosphate + CO2 + NADH + H+ (R10221, EC 1.1.1.343). Catalysed by 6-phosphogluconate dehydrogenase: gnd.
(4) D-Ribulose 5-phosphate <=> D-Xylulose 5-phosphate (R01529, EC 5.1.3.1). Catalysed by ribulose-phosphate 3-epimerase: rpe (AORI_2761).
(5) From the product of step 3: D-Ribulose 5-phosphate <=> D-Ribose 5-phosphate. D-Ribose 5-phosphate <=> D-Ribulose 5-phosphate (R01056, EC 5.3.1.6). Catalysed by ribose 5-phosphate isomerase B: rpiB (AORI_1928), rpiB (AORI_6417), rpiB (AORI_7455).
(6) D-Ribose 5-phosphate + D-Xylulose 5-phosphate <=> Sedoheptulose 7-phosphate + D-Glyceraldehyde 3-phosphate. Sedoheptulose 7-phosphate + D-Glyceraldehyde 3-phosphate <=> D-Ribose 5-phosphate + D-Xylulose 5-phosphate (R01641, EC 2.2.1.1). Catalysed by transketolase: tktA (AORI_2796), tktA (AORI_5659), tktA (AORI_5660).
(7) Sedoheptulose 7-phosphate + D-Glyceraldehyde 3-phosphate <=> D-Erythrose 4-phosphate + D-Fructose 6-phosphate (R08575, EC 2.2.1.2). Catalysed by transaldolase: talA (AORI_2795).
(8) D-Erythrose 4-phosphate + D-Xylulose 5-phosphate <=> D-Fructose 6-phosphate + D-Glyceraldehyde 3-phosphate. D-Fructose 6-phosphate + D-Glyceraldehyde 3-phosphate <=> D-Erythrose 4-phosphate + D-Xylulose 5-phosphate (R01067, EC 2.2.1.1). Catalysed by transketolase: tktA.
(9) D-Fructose 6-phosphate <=> alpha-D-Glucose 6-phosphate. alpha-D-Glucose 6-phosphate <=> D-Fructose 6-phosphate (R13199, EC 5.3.1.9). Catalysed by glucose-6-phosphate isomerase: pgi (AORI_2794).
(10) alpha-D-Glucose 6-phosphate <=> beta-D-Glucose 6-phosphate (R02739, EC 5.3.1.9). Catalysed by glucose-6-phosphate isomerase: pgi.

Glycolysis (Embden-Meyerhof pathway), glucose => pyruvate (module M00001, complete in this genome)
(1) alpha-D-Glucose => alpha-D-Glucose 6-phosphate. ATP + alpha-D-Glucose <=> ADP + alpha-D-Glucose 6-phosphate (R01786, EC 2.7.1.2). Catalysed by glucokinase: glk (AORI_1696), glk (AORI_2415). Alternatively: Polyphosphate + alpha-D-Glucose <=> Polyphosphate + alpha-D-Glucose 6-phosphate (R02189, EC 2.7.1.63). Catalysed by polyphosphate glucokinase: ppgK (AORI_2584).
(2) alpha-D-Glucose 6-phosphate <=> D-Fructose 6-phosphate. Reaction R13199 (pgi), as in step 9 of module M00004.
(3) D-Fructose 6-phosphate => D-Fructose 1,6-bisphosphate. ATP + D-Fructose 6-phosphate <=> ADP + D-Fructose 1,6-bisphosphate (R00756, EC 2.7.1.11). Catalysed by ATP-dependent phosphofructokinase / diphosphate-dependent phosphofructokinase: pfk (AORI_2423).
(4) D-Fructose 1,6-bisphosphate <=> Glycerone phosphate + D-Glyceraldehyde 3-phosphate (R01068, EC 4.1.2.13). Catalysed by fructose-bisphosphate aldolase, class II: fbaA (AORI_5186), fbaA (AORI_7850).
(5) Glycerone phosphate <=> D-Glyceraldehyde 3-phosphate. D-Glyceraldehyde 3-phosphate <=> Glycerone phosphate (R01015, EC 5.3.1.1). Catalysed by triosephosphate isomerase (TIM): tpiA (AORI_2787).
(6) D-Glyceraldehyde 3-phosphate <=> 3-Phospho-D-glyceroyl phosphate. D-Glyceraldehyde 3-phosphate + Orthophosphate + NAD+ <=> 3-Phospho-D-glyceroyl phosphate + NADH + H+ (R01061, EC 1.2.1.12). Catalysed by glyceraldehyde 3-phosphate dehydrogenase (phosphorylating): gapA (AORI_2785), gapA (AORI_4638).
(7) 3-Phospho-D-glyceroyl phosphate <=> 3-Phospho-D-glycerate. ATP + 3-Phospho-D-glycerate <=> ADP + 3-Phospho-D-glyceroyl phosphate (R01512, EC 2.7.2.3). Catalysed by phosphoglycerate kinase: pgk (AORI_2786).
(8) 3-Phospho-D-glycerate <=> 2-Phospho-D-glycerate. 2-Phospho-D-glycerate <=> 3-Phospho-D-glycerate (R01518, EC 5.4.2.11). Catalysed by 2,3-bisphosphoglycerate-dependent phosphoglycerate mutase: gpm (AORI_0463); 2,3-bisphosphoglycerate-dependent phosphoglycerate mutase: gpm (AORI_0166), gpm (AORI_5128), AORI_6953.
(9) 2-Phospho-D-glycerate <=> Phosphoenolpyruvate. 2-Phospho-D-glycerate <=> Phosphoenolpyruvate + H2O (R00658, EC 4.2.1.11). Catalysed by enolase 1/2/3: eno (AORI_6996).
(10) Phosphoenolpyruvate => Pyruvate. ATP + Pyruvate <=> ADP + Phosphoenolpyruvate (R00200, EC 2.7.1.40). Catalysed by pyruvate kinase: pyk (AORI_2431).

Citrate cycle (TCA cycle, Krebs cycle) (module M00009, complete in this genome)
(1) Acetyl-CoA + Oxaloacetate <=> Citrate. Citrate + CoA <=> Acetyl-CoA + H2O + Oxaloacetate (R00351, EC 2.3.3.1). Catalysed by citrate synthase: gltA (AORI_7199), gltA (AORI_7233).
(2) Citrate => Isocitrate. Citrate <=> cis-Aconitate + H2O (R01325, EC 4.2.1.3). Catalysed by aconitate hydratase: acnA (AORI_3764). Then: Isocitrate <=> cis-Aconitate + H2O (R01900, EC 4.2.1.3). Catalysed by aconitate hydratase: acnA. Alternatively: Citrate <=> Isocitrate (R01324, EC 4.2.1.3). Catalysed by aconitate hydratase: acnA.
(3) Isocitrate => 2-Oxoglutarate. Isocitrate + NADP+ <=> Oxalosuccinate + NADPH + H+ (R01899, EC 1.1.1.42). Catalysed by isocitrate dehydrogenase: icd (AORI_0837). Then: Oxalosuccinate <=> 2-Oxoglutarate + CO2 (R00268, EC 1.1.1.42). Catalysed by isocitrate dehydrogenase: icd. Alternatively: Isocitrate + NADP+ <=> 2-Oxoglutarate + CO2 + NADPH + H+ (R00267, EC 1.1.1.42). Catalysed by isocitrate dehydrogenase: icd.
(4) 2-Oxoglutarate + Enzyme N6-(lipoyl)lysine => [Dihydrolipoyllysine-residue succinyltransferase] S-succinyldihydrolipoyllysine. 2-Oxoglutarate + Thiamin diphosphate <=> 3-Carboxy-1-hydroxypropyl-ThPP + CO2 (R00621, EC 1.2.4.2). Catalysed by multifunctional 2-oxoglutarate metabolism enzyme: kgd (AORI_6764). Then: 3-Carboxy-1-hydroxypropyl-ThPP + Enzyme N6-(lipoyl)lysine <=> [Dihydrolipoyllysine-residue succinyltransferase] S-succinyldihydrolipoyllysine + Thiamin diphosphate (R03316, EC 1.2.4.2). Catalysed by multifunctional 2-oxoglutarate metabolism enzyme: kgd. Alternatively: 2-Oxoglutarate + Enzyme N6-(lipoyl)lysine <=> [Dihydrolipoyllysine-residue succinyltransferase] S-succinyldihydrolipoyllysine + CO2 (R01700, EC 1.2.4.2). Catalysed by multifunctional 2-oxoglutarate metabolism enzyme: kgd.
(5) [Dihydrolipoyllysine-residue succinyltransferase] S-succinyldihydrolipoyllysine => Succinyl-CoA + Enzyme N6-(dihydrolipoyl)lysine. Succinyl-CoA + Enzyme N6-(dihydrolipoyl)lysine <=> CoA + [Dihydrolipoyllysine-residue succinyltransferase] S-succinyldihydrolipoyllysine (R02570, EC 2.3.1.61). Catalysed by multifunctional 2-oxoglutarate metabolism enzyme: kgd.
(6) Enzyme N6-(dihydrolipoyl)lysine => Enzyme N6-(lipoyl)lysine. Enzyme N6-(dihydrolipoyl)lysine + NAD+ <=> Enzyme N6-(lipoyl)lysine + NADH + H+ (R07618, EC 1.8.1.4). Catalysed by dihydrolipoyl dehydrogenase: pdhD (AORI_1783), pdhD (AORI_5758).
* Alternative to steps 4-5: 2-Oxoglutarate <=> Succinyl-CoA. 2 Reduced ferredoxin + Succinyl-CoA + CO2 + 2 H+ <=> 2 Oxidized ferredoxin + 2-Oxoglutarate + CoA (R01197, EC 1.2.7.11, 1.2.7.3). Catalysed by 2-oxoglutarate/2-oxoacid ferredoxin oxidoreductase subunit alpha: korA (AORI_0547); 2-oxoglutarate/2-oxoacid ferredoxin oxidoreductase subunit beta: korB (AORI_0546).
(7) Succinyl-CoA <=> Succinate. ATP + Succinate + CoA <=> ADP + Orthophosphate + Succinyl-CoA (R00405, EC 6.2.1.5). Catalysed by succinyl-CoA synthetase alpha subunit: sucD (AORI_0796); succinyl-CoA synthetase beta subunit: sucC (AORI_0795).
(8) Succinate <=> Fumarate. Quinone + Succinate <=> Hydroquinone + Fumarate (R02164, EC 1.3.5.1). Catalysed by succinate dehydrogenase flavoprotein subunit: sdhA (AORI_0857), sdhA (AORI_2338); succinate dehydrogenase iron-sulfur subunit: sdhB (AORI_0856), sdhB (AORI_2339); succinate dehydrogenase cytochrome b subunit: sdhC (AORI_0859); succinate dehydrogenase membrane anchor subunit: sdhD (AORI_0858).
(9) Fumarate <=> (S)-Malate. (S)-Malate <=> Fumarate + H2O (R01082, EC 4.2.1.2). Catalysed by fumarate hydratase, class I: fumA (AORI_2548); fumarate hydratase, class II: fumC (AORI_6884).
(10) (S)-Malate <=> Oxaloacetate. (S)-Malate + NAD+ <=> Oxaloacetate + NADH + H+ (R00342, EC 1.1.1.37). Catalysed by malate dehydrogenase: mdh (AORI_4095).

Glyoxylate cycle (module M00012, complete in this genome)
(1) Acetyl-CoA + Oxaloacetate <=> Citrate. Reaction R00351 (gltA), as in step 1 of module M00009.
(2) Citrate => cis-Aconitate. Reaction R01325 (acnA), as in step 2 of module M00009.
(3) cis-Aconitate => Isocitrate. Reaction R01900 (acnA), as in step 2 of module M00009.
(4) Isocitrate => Glyoxylate. Isocitrate <=> Succinate + Glyoxylate (R00479, EC 4.1.3.1). Catalysed by isocitrate/methylisocitrate lyase: aceA (AORI_6277).
(5) Acetyl-CoA + Glyoxylate => (S)-Malate. (S)-Malate + CoA <=> Acetyl-CoA + H2O + Glyoxylate (R00472, EC 2.3.3.9). Catalysed by malate synthase: aceB (AORI_5965), aceB (AORI_6276). Alternatively: L-Malyl-CoA <=> Acetyl-CoA + Glyoxylate (R00473, EC 4.1.3.24). Catalysed by malyl-CoA/(S)-citramalyl-CoA lyase: mcl (AORI_0068). Then: L-Malyl-CoA + H2O <=> (S)-Malate + CoA (R10612). No gene is listed for this reaction.
(6) (S)-Malate <=> Oxaloacetate. Reaction R00342 (mdh), as in step 10 of module M00009.

Entner-Doudoroff pathway, glucose-6P => glyceraldehyde-3P + pyruvate (module M00008, complete in this genome)
(1) beta-D-Glucose 6-phosphate => D-Glucono-1,5-lactone 6-phosphate. Reaction R02736 (zwf), as in step 1 of module M00004.
(2) D-Glucono-1,5-lactone 6-phosphate => 6-Phospho-D-gluconate. Reaction R02035 (devB, pgl, AORI_5081), as in step 2 of module M00004.
(3) 6-Phospho-D-gluconate => 2-Dehydro-3-deoxy-6-phospho-D-gluconate. 6-Phospho-D-gluconate <=> 2-Dehydro-3-deoxy-6-phospho-D-gluconate + H2O (R02036, EC 4.2.1.12). Catalysed by phosphogluconate dehydratase: edd (AORI_2335).
(4) 2-Dehydro-3-deoxy-6-phospho-D-gluconate <=> D-Glyceraldehyde 3-phosphate + Pyruvate (R05605, EC 4.1.2.14). Catalysed by 2-dehydro-3-deoxyphosphogluconate aldolase / (4S)-4-hydroxy-2-oxoglutarate aldolase: eda (AORI_2334), eda (AORI_6500).

Glycine cleavage system (module M00621, complete in this genome)
(1) Glycine + Lipoylprotein <=> [Protein]-S8-aminomethyldihydrolipoyllysine + CO2 (R03425, EC 1.4.4.2). Catalysed by glycine cleavage system P protein (glycine dehydrogenase): gcvP (AORI_3735), gcvP (AORI_6062).
(2) [Protein]-S8-aminomethyldihydrolipoyllysine + Tetrahydrofolate <=> Dihydrolipoylprotein + 5,10-Methylenetetrahydrofolate + Ammonia (R04125, EC 2.1.2.10). Catalysed by glycine cleavage system T protein (aminomethyltransferase): gcvT (AORI_6061).
(3) Dihydrolipoylprotein => Lipoylprotein. Dihydrolipoylprotein + NAD+ <=> Lipoylprotein + NADH + H+ (R03815, EC 1.8.1.4). Catalysed by dihydrolipoyl dehydrogenase: pdhD.
(4) From the substrate of step 2: Glycine + Tetrahydrofolate => Ammonia + 5,10-Methylenetetrahydrofolate. Glycine + Tetrahydrofolate + NAD+ <=> 5,10-Methylenetetrahydrofolate + Ammonia + CO2 + NADH + H+ (R01221, EC 1.4.1.27). Catalysed by glycine cleavage system P protein (glycine dehydrogenase): gcvP; dihydrolipoyl dehydrogenase: pdhD; glycine cleavage system T protein (aminomethyltransferase): gcvT; glycine cleavage system H protein: gcvH (AORI_3729), gcvH (AORI_6060).

Serine biosynthesis, glycerate-3P => serine (module M00020, complete in this genome)
(1) 3-Phospho-D-glycerate => 3-Phosphonooxypyruvate. 3-Phospho-D-glycerate + NAD+ <=> 3-Phosphonooxypyruvate + NADH + H+ (R01513, EC 1.1.1.95). Catalysed by D-3-phosphoglycerate dehydrogenase / 2-oxoglutarate reductase: serA (AORI_6227), serA (AORI_7454).
(2) 3-Phosphonooxypyruvate => O-Phospho-L-serine. O-Phospho-L-serine + 2-Oxoglutarate <=> 3-Phosphonooxypyruvate + L-Glutamate (R04173, EC 2.6.1.52). Catalysed by phosphoserine aminotransferase: serC (AORI_7247).
(3) O-Phospho-L-serine => L-Serine. O-Phospho-L-serine + H2O <=> L-Serine + Orthophosphate (R00582, EC 3.1.3.3). Catalysed by phosphoserine phosphatase: serB (AORI_6508).

Propanoyl-CoA metabolism, propanoyl-CoA => succinyl-CoA (module M00741, complete in this genome)
(1) Propanoyl-CoA => (S)-Methylmalonyl-CoA. ATP + Propanoyl-CoA + HCO3- <=> ADP + Orthophosphate + (S)-Methylmalonyl-CoA (R01859, EC 6.4.1.3). Catalysed by propionyl-CoA carboxylase beta subunit: pccB (AORI_3407); acetyl-CoA/propionyl-CoA/long-chain acyl-CoA carboxylase, biotin carboxylase, biotin carboxyl carrier protein: bccA (AORI_0928); propionyl-CoA/long-chain acyl-CoA carboxylase carboxyl transferase subunit: pccB (AORI_0940); acyl-CoA carboxylase epsilon subunit: AORI_0939.
(2) (S)-Methylmalonyl-CoA => (R)-Methylmalonyl-CoA. (R)-Methylmalonyl-CoA <=> (S)-Methylmalonyl-CoA (R02765, EC 5.1.99.1). Catalysed by methylmalonyl-CoA/ethylmalonyl-CoA epimerase: AORI_6355.
(3) (R)-Methylmalonyl-CoA <=> Succinyl-CoA (R00833, EC 5.4.99.2). Catalysed by methylmalonyl-CoA mutase: AORI_0909, AORI_0910.

Reductive pentose phosphate cycle (Calvin cycle) (module M00165, partly present)
(1) CO2 + D-Ribulose 1,5-bisphosphate => 3-Phospho-D-glycerate. Reaction R00024. No gene is listed for this step.
(2) 3-Phospho-D-glycerate <=> 3-Phospho-D-glyceroyl phosphate. Reaction R01512 (pgk), as in step 7 of module M00001.
(3) 3-Phospho-D-glyceroyl phosphate <=> D-Glyceraldehyde 3-phosphate. Reaction R01061 (gapA), as in step 6 of module M00001.
(4) D-Glyceraldehyde 3-phosphate <=> Glycerone phosphate. Reaction R01015 (tpiA), as in step 5 of module M00001.
(5) D-Glyceraldehyde 3-phosphate + Glycerone phosphate <=> D-Fructose 1,6-bisphosphate. Reaction R01068 (fbaA), as in step 4 of module M00001.
(6) D-Fructose 1,6-bisphosphate => D-Fructose 6-phosphate. D-Fructose 1,6-bisphosphate + H2O <=> D-Fructose 6-phosphate + Orthophosphate (R00762, EC 3.1.3.11). Catalysed by fructose-1,6-bisphosphatase II: glpX (AORI_6881).
(7) D-Fructose 6-phosphate + D-Glyceraldehyde 3-phosphate <=> D-Erythrose 4-phosphate + D-Xylulose 5-phosphate. Reaction R01067 (tktA), as in step 8 of module M00004.
(8) D-Erythrose 4-phosphate + Glycerone phosphate => Sedoheptulose 1,7-bisphosphate. Sedoheptulose 1,7-bisphosphate <=> Glycerone phosphate + D-Erythrose 4-phosphate (R01829, EC 4.1.2.13). Catalysed by fructose-bisphosphate aldolase, class II: fbaA.
(9) From the product of step 7: D-Erythrose 4-phosphate + D-Fructose 6-phosphate <=> Sedoheptulose 7-phosphate + D-Glyceraldehyde 3-phosphate. Reaction R08575 (talA), as in step 7 of module M00004.
(10) From the product of step 8: Sedoheptulose 1,7-bisphosphate => Sedoheptulose 7-phosphate. Reaction R01845. No gene is listed for this step.
(11) Sedoheptulose 7-phosphate + D-Glyceraldehyde 3-phosphate <=> D-Ribose 5-phosphate + D-Xylulose 5-phosphate. Reaction R01641 (tktA), as in step 6 of module M00004.
(12) D-Ribose 5-phosphate <=> D-Ribulose 5-phosphate. Reaction R01056 (rpiB), as in step 5 of module M00004.
(13) From the product of step 11: D-Xylulose 5-phosphate <=> D-Ribulose 5-phosphate. Reaction R01529 (rpe), as in step 4 of module M00004.
(14) D-Ribulose 5-phosphate => D-Ribulose 1,5-bisphosphate. Reaction R01523. No gene is listed for this step.

Reductive citrate cycle (Arnon-Buchanan cycle) (module M00173, partly present)
(1) Acetyl-CoA <=> Pyruvate. 2 Reduced ferredoxin + Acetyl-CoA + CO2 + 2 H+ <=> 2 Oxidized ferredoxin + Pyruvate + CoA (R01196, EC 1.2.7.11). Catalysed by 2-oxoglutarate/2-oxoacid ferredoxin oxidoreductase subunit alpha: korA; 2-oxoglutarate/2-oxoacid ferredoxin oxidoreductase subunit beta: korB.
(2) Pyruvate => Phosphoenolpyruvate. ATP + Pyruvate + H2O <=> AMP + Phosphoenolpyruvate + Orthophosphate (R00199, EC 2.7.9.2). Catalysed by pyruvate, water dikinase: ppsA (AORI_4599).
(3) Phosphoenolpyruvate => Oxaloacetate. Reaction R00345. No gene is listed for this step.
* Alternative to steps 2-3: Pyruvate => Oxaloacetate. ATP + Pyruvate + HCO3- <=> ADP + Orthophosphate + Oxaloacetate (R00344, EC 6.4.1.1). Catalysed by pyruvate carboxylase: pyc (AORI_6109).
(4) Oxaloacetate <=> (S)-Malate. Reaction R00342 (mdh), as in step 10 of module M00009.
(5) (S)-Malate <=> Fumarate. Reaction R01082 (fumA, fumC), as in step 9 of module M00009.
(6) Fumarate <=> Succinate. Reaction R02164 (sdhA, sdhB, sdhC, sdhD), as in step 8 of module M00009.
(7) Succinate <=> Succinyl-CoA. Reaction R00405 (sucD, sucC), as in step 7 of module M00009.
(8) Succinyl-CoA <=> 2-Oxoglutarate. Reaction R01197 (korA, korB), as in the alternative to steps 4-5 of module M00009.
(9) 2-Oxoglutarate <=> Isocitrate. Reaction R00267 (icd), as in step 3 of module M00009.
(10) Isocitrate => cis-Aconitate. Reaction R01900 (acnA), as in step 2 of module M00009.
(11) cis-Aconitate => Citrate. Reaction R01325 (acnA), as in step 2 of module M00009.
(12) Citrate => (3S)-Citryl-CoA. Reaction R01322. No gene is listed for this step.
(13) (3S)-Citryl-CoA => Oxaloacetate + Acetyl-CoA. Reaction R00354. No gene is listed for this step.

Further reactions
* Acetyl-CoA => Malonyl-CoA. ATP + Acetyl-CoA + HCO3- <=> ADP + Orthophosphate + Malonyl-CoA (R00742, EC 6.4.1.2). Catalysed by acetyl-CoA/propionyl-CoA/long-chain acyl-CoA carboxylase, biotin carboxylase, biotin carboxyl carrier protein: bccA.
* 3-Hydroxypropionyl-CoA => Propenoyl-CoA. 3-Hydroxypropionyl-CoA <=> Propenoyl-CoA + H2O (R03045, EC 4.2.1.17). Catalysed by 3-hydroxyacyl-CoA dehydrogenase / enoyl-CoA hydratase / 3-hydroxybutyryl-CoA epimerase: fadJ (AORI_6726).
* Propanoyl-CoA <=> L-erythro-3-Methylmalyl-CoA. Propanoyl-CoA + Glyoxylate <=> L-erythro-3-Methylmalyl-CoA (R00934, EC 4.1.3.24). Catalysed by malyl-CoA/(S)-citramalyl-CoA lyase: mcl.
* 3-Methylfumaryl-CoA => (3S)-Citramalyl-CoA. 3-Methylfumaryl-CoA + H2O <=> (3S)-Citramalyl-CoA (R09282, EC 4.2.1.153). Catalysed by 3-methylfumaryl-CoA hydratase: meh (AORI_4918).
* (3S)-Citramalyl-CoA <=> Acetyl-CoA + Pyruvate (R00237, EC 4.1.3.25). Catalysed by malyl-CoA/(S)-citramalyl-CoA lyase: mcl.
* Crotonoyl-CoA <=> (S)-3-Hydroxybutanoyl-CoA. (S)-3-Hydroxybutanoyl-CoA <=> Crotonoyl-CoA + H2O (R03026, EC 4.2.1.17). Catalysed by 3-hydroxyacyl-CoA dehydrogenase / enoyl-CoA hydratase / 3-hydroxybutyryl-CoA epimerase: fadJ.
* (S)-3-Hydroxybutanoyl-CoA <=> Acetoacetyl-CoA. (S)-3-Hydroxybutanoyl-CoA + NAD+ <=> Acetoacetyl-CoA + NADH + H+ (R01975, EC 1.1.1.35). Catalysed by 3-hydroxyacyl-CoA dehydrogenase / enoyl-CoA hydratase / 3-hydroxybutyryl-CoA epimerase: fadJ.
* Acetoacetyl-CoA <=> Acetyl-CoA. 2 Acetyl-CoA <=> CoA + Acetoacetyl-CoA (R00238, EC 2.3.1.16, 2.3.1.9). Catalysed by acetyl-CoA C-acetyltransferase: atoB (AORI_2503), atoB (AORI_2527), atoB (AORI_2531), atoB (AORI_6354), atoB (AORI_6613), atoB (AORI_6727), atoB (AORI_6933), atoB (AORI_7976).
* (2S)-Ethylmalonyl-CoA <=> (2R)-Ethylmalonyl-CoA (R09979, EC 5.1.99.1). Catalysed by methylmalonyl-CoA/ethylmalonyl-CoA epimerase: AORI_6355.
* (2R)-Ethylmalonyl-CoA <=> (2S)-Methylsuccinyl-CoA (R09292, EC 5.4.99.63). Catalysed by ethylmalonyl-CoA mutase: ecm (AORI_6548).
* Hydrogen peroxide => Oxygen. 2 Hydrogen peroxide <=> Oxygen + 2 H2O (R00009, EC 1.11.1.6). Catalysed by catalase: katE (AORI_3171), katE (AORI_7648).
* Glycine => L-Serine. 5,10-Methylenetetrahydrofolate + Glycine + H2O <=> Tetrahydrofolate + L-Serine (R00945, EC 2.1.2.1). Catalysed by glycine hydroxymethyltransferase: glyA (AORI_6059), glyA (AORI_7527).
* (S)-Malate <=> Pyruvate. (S)-Malate + NAD+ <=> Pyruvate + CO2 + NADH + H+ (R00214, EC 1.1.1.38). Catalysed by malate dehydrogenase (oxaloacetate-decarboxylating): sfcA (AORI_6773), sfcA (AORI_7303).
* 5,10-Methylenetetrahydromethanopterin => 5-Methyl-5,6,7,8-tetrahydromethanopterin. 5,10-Methylenetetrahydromethanopterin + Reduced coenzyme F420 <=> 5-Methyl-5,6,7,8-tetrahydromethanopterin + Coenzyme F420 (R04464, EC 1.5.98.2). Catalysed by 5,10-methylenetetrahydromethanopterin reductase: hmd (AORI_1327).
* Acetate <=> Acetyl phosphate. ATP + Acetate <=> ADP + Acetyl phosphate (R00315, EC 2.7.2.1). Catalysed by acetate kinase: ackA (AORI_2980), ackA (AORI_4631).
* Acetate => Acetyl-CoA. ATP + Acetate + CoA <=> AMP + Diphosphate + Acetyl-CoA (R00235, EC 6.2.1.1). Catalysed by acetyl-CoA synthetase: acs (AORI_3717), acs (AORI_4339), acs (AORI_7603).
* 10-Formyltetrahydrofolate => 5,10-Methenyltetrahydrofolate. 5,10-Methenyltetrahydrofolate + H2O <=> 10-Formyltetrahydrofolate + H+ (R01655, EC 3.5.4.9). Catalysed by methylenetetrahydrofolate dehydrogenase (NADP+) / methenyltetrahydrofolate cyclohydrolase: folD (AORI_4141); methenyltetrahydrofolate cyclohydrolase: AORI_4140.
* 5,10-Methenyltetrahydrofolate => 5,10-Methylenetetrahydrofolate. 5,10-Methylenetetrahydrofolate + NADP+ <=> 5,10-Methenyltetrahydrofolate + NADPH (R01220, EC 1.5.1.5). Catalysed by methylenetetrahydrofolate dehydrogenase (NADP+) / methenyltetrahydrofolate cyclohydrolase: folD.
* 5,10-Methylenetetrahydrofolate => 5-Methyltetrahydrofolate. 5-Methyltetrahydrofolate + NAD+ <=> 5,10-Methylenetetrahydrofolate + NADH + H+ (R07168, EC 1.5.1.54). Catalysed by methylenetetrahydrofolate reductase (NADH): metF (AORI_2316).
* Propanoyl-CoA => Propenoyl-CoA. Propanoyl-CoA + Oxygen <=> Propenoyl-CoA + Hydrogen peroxide (R12356, EC 1.3.3.6). Catalysed by acyl-CoA oxidase: AORI_6907.
* 3-Oxopropanoate => Acetyl-CoA. 3-Oxopropanoate + CoA + NAD+ <=> Acetyl-CoA + CO2 + NADH + H+ (R00705, EC 1.2.1.18, 1.2.1.27). Catalysed by malonate-semialdehyde dehydrogenase (acetylating) / methylmalonate-semialdehyde dehydrogenase: mmsA (AORI_2070), mmsA (AORI_5194).
* 3-Oxopropanoate => Acetyl-CoA. 3-Oxopropanoate + CoA + NADP+ <=> Acetyl-CoA + CO2 + NADPH + H+ (R00706, EC 1.2.1.18). Catalysed by malonate-semialdehyde dehydrogenase (acetylating) / methylmalonate-semialdehyde dehydrogenase: mmsA.
* 2-Dehydro-3-deoxy-D-gluconate => 2-Dehydro-3-deoxy-6-phospho-D-gluconate. ATP + 2-Dehydro-3-deoxy-D-gluconate <=> ADP + 2-Dehydro-3-deoxy-6-phospho-D-gluconate (R01541, EC 2.7.1.45). Catalysed by 2-dehydro-3-deoxygluconokinase: kdgK (AORI_5077).
* O-Acetyl-L-serine + Hydrogen sulfide => L-Cysteine. O-Acetyl-L-serine + Hydrogen sulfide <=> L-Cysteine + Acetate (R00897, EC 2.5.1.47). Catalysed by cysteine synthase: cysK (AORI_0504).
* D-Ribose 5-phosphate <=> 5-Phospho-alpha-D-ribose 1-diphosphate. ATP + D-Ribose 5-phosphate <=> AMP + 5-Phospho-alpha-D-ribose 1-diphosphate (R01049, EC 2.7.6.1). Catalysed by ribose-phosphate pyrophosphokinase: prsA (AORI_0073), prsA (AORI_7026).
* 2-Oxoglutarate <=> L-Glutamate. L-Glutamate + NADP+ + H2O <=> 2-Oxoglutarate + Ammonia + NADPH + H+ (R00248, EC 1.4.1.3). Catalysed by glutamate dehydrogenase (NAD(P)+): AORI_3750.
* L-Glutamate => L-threo-3-Methylaspartate. L-threo-3-Methylaspartate <=> L-Glutamate (R00262, EC 5.4.99.1). Catalysed by methylaspartate mutase sigma subunit: AORI_3154; methylaspartate mutase epsilon subunit: AORI_3155.
* (Z)-But-2-ene-1,2,3-tricarboxylate <=> (2S,3R)-3-Hydroxybutane-1,2,3-tricarboxylate. (2S,3R)-3-Hydroxybutane-1,2,3-tricarboxylate <=> (Z)-But-2-ene-1,2,3-tricarboxylate + H2O (R04425, EC 4.2.1.99). Catalysed by aconitate hydratase A / 2-methylisocitrate dehydratase: acnA.
* Pyruvate => Acetyl-CoA. Pyruvate + CoA + NAD+ <=> Acetyl-CoA + CO2 + NADH + H+ (R00209, EC 1.2.1.104). Catalysed by pyruvate dehydrogenase E1 component: aceE (AORI_5800); dihydrolipoyl dehydrogenase: pdhD; pyruvate dehydrogenase E2 component (dihydrolipoyllysine-residue acetyltransferase): sucB (AORI_5759).
* Butanoyl-CoA => Crotonoyl-CoA. Butanoyl-CoA + FAD <=> FADH2 + Crotonoyl-CoA (R01175, EC 1.3.3.6). Catalysed by acyl-CoA oxidase: AORI_6907.
* Crotonoyl-CoA => Butanoyl-CoA. Butanoyl-CoA + NADP+ <=> Crotonoyl-CoA + NADPH + H+ (R09738, EC 1.3.1.86). Catalysed by crotonyl-CoA reductase: ccr (AORI_6359).
* (S)-3-Hydroxybutanoyl-CoA <=> Acetoacetyl-CoA. (S)-3-Hydroxybutanoyl-CoA + NADP+ <=> Acetoacetyl-CoA + NADPH + H+ (R01976, EC 1.1.1.157). Catalysed by 3-hydroxybutyryl-CoA dehydrogenase: paaH (AORI_6526), paaH (AORI_7704), paaH (AORI_7769).
* 2-Oxoglutarate => Succinyl-CoA. 2-Oxoglutarate + CoA + NAD+ <=> Succinyl-CoA + CO2 + NADH + H+ (R08549, EC 1.2.1.105). Catalysed by dihydrolipoyl dehydrogenase: pdhD; multifunctional 2-oxoglutarate metabolism enzyme: kgd.
* alpha-D-Glucose 6-phosphate <=> beta-D-Fructose 6-phosphate (R02740, EC 5.3.1.9). Catalysed by glucose-6-phosphate isomerase: pgi.
* L-Serine => Ammonia + Pyruvate. L-Serine <=> Pyruvate + Ammonia (R00220, EC 4.3.1.17, 4.3.1.19). Catalysed by L-serine dehydratase: sdaA (AORI_6057); threonine dehydratase: ilvA (AORI_6007), ilvA (AORI_6280), ilvA (AORI_7367), ilvA (AORI_7692).
* D-Gluconic acid => 6-Phospho-D-gluconate. ATP + D-Gluconic acid <=> ADP + 6-Phospho-D-gluconate (R01737, EC 2.7.1.12). Catalysed by gluconokinase: gntK (AORI_1157).
* Formaldehyde => Formate. S-(Hydroxymethyl)glutathione + NAD+ <=> S-Formylglutathione + NADH + H+ (R06983, EC 1.1.1.284). Catalysed by S-(hydroxymethyl)glutathione dehydrogenase / alcohol dehydrogenase: adh (AORI_4731).
* D-Glucono-1,5-lactone => D-Gluconic acid. D-Glucono-1,5-lactone + H2O <=> D-Gluconic acid (R01519, EC 3.1.1.17). Catalysed by gluconolactonase: AORI_5675.

Modules complete in this genome
* Serine biosynthesis, glycerate-3P => serine (M00020)
* Citrate cycle, first carbon oxidation, oxaloacetate => 2-oxoglutarate (M00010)
* Citrate cycle, second carbon oxidation, 2-oxoglutarate => oxaloacetate (M00011)
* Glyoxylate cycle (M00012)
* Glycolysis, core module involving three-carbon compounds (M00002)
* Pentose phosphate pathway (Pentose phosphate cycle) (M00004)
* PRPP biosynthesis, ribose-5P => PRPP (M00005)
* Pentose phosphate pathway, oxidative phase, glucose-6P => ribulose-5P (M00006)
* Glycolysis (Embden-Meyerhof pathway), glucose => pyruvate (M00001)
* Pentose phosphate pathway, non-oxidative phase, fructose-6P => ribose-5P (M00007)
* Entner-Doudoroff pathway, glucose-6P => glyceraldehyde-3P + pyruvate (M00008)
* Citrate cycle (TCA cycle, Krebs cycle) (M00009)
* Propanoyl-CoA metabolism, propanoyl-CoA => succinyl-CoA (M00741)
* Glycine cleavage system (M00621)
* Pyruvate oxidation, pyruvate => acetyl-CoA (M00307)
